One subsystem of KBase model GCF_000347595.1, a genome-scale metabolic model of Bibersteinia trehalosi USDA-ARS-USMARC-192: 4 reactions and 3 genes.
The model file names no subsystems; reactions are grouped by the subsystem or pathway that their identifiers have in BiGG, VMH, KEGG or MetaCyc, so a group may be only a fragment of its pathway.

1. 6-Amino-2-oxohexanoate cyclation
   2-Oxo-6-aminocaproate => H2O + H+ + delta1-Piperideine-2-carboxylate  (cytosol)

2. L-Lysine 2,3-aminomutase, EC 5.4.3.2
   L-Lysine <=> L-beta-Lysine  (cytosol)
   Genes: WQG_RS04840

3. Butanoyl-CoA:(acceptor) 2,3-oxidoreductase, EC 1.3.1.44, 1.3.8.1
   NADH + H+ + Crotonyl-CoA => NAD + Butyryl-CoA  (cytosol)
   Genes: WQG_RS06945

4. Butanoyl-CoA:acetoacetate CoA-transferase, EC 2.8.3.9
   Butyryl-CoA + Acetoacetate <=> Butyrate + Acetoacetyl-CoA  (cytosol)
   Genes: WQG_RS04360

Genes: WQG_RS04840, WQG_RS04360, WQG_RS06945

Subsystem: Lysine degradation